EMBL GEMs Streptococcus parasanguinis ATCC 15912: Glycolysis / Gluconeogenesis
Organism: Streptococcus parasanguinis ATCC 15912
20 reactions and 26 genes.
The model file names no subsystems; reactions are grouped by the subsystem or pathway that their identifiers have in BiGG, VMH, KEGG or MetaCyc, so a group may be only a fragment of its pathway.

reaction | equation | compartment | EC | gene rule | PMID
ALCD2y: Alcohol dehydrogenase (ethanol, NADP) | Ethanol + NADP+ <=> Acetaldehyde + H+ + NADPH | cytosol | 1.1.1.1, 1.1.1.184, 1.1.1.2 | HMPREF0833_RS07630 | -
ENO: Enolase | D-Glycerate 2-phosphate <=> H2O + Phosphoenolpyruvate | cytosol | 4.2.1.11 | eno | -
PYK: Pyruvate kinase | ADP + H+ + Phosphoenolpyruvate => ATP + Pyruvate | cytosol | 2.7.1.40 | pyk | -
LDH_L: L-lactate dehydrogenase | L-Lactate + NAD+ <=> H+ + NADH + Pyruvate | cytosol | 1.1.1.27 | HMPREF0833_RS02245 or HMPREF0833_RS00645 | -
PGM: Phosphoglycerate mutase | D-Glycerate 2-phosphate <=> 3-Phospho-D-glycerate | cytosol | 5.4.2.12 | HMPREF0833_RS00520 or HMPREF0833_RS02100 or HMPREF0833_RS09375 or HMPREF0833_RS09380 | -
PGK: Phosphoglycerate kinase | 3-Phospho-D-glycerate + ATP <=> 3-Phospho-D-glyceroyl phosphate + ADP | cytosol | 2.7.2.3 | HMPREF0833_RS06185 | -
GAPD: Glyceraldehyde-3-phosphate dehydrogenase | Glyceraldehyde 3-phosphate + NAD+ + Phosphate <=> 3-Phospho-D-glyceroyl phosphate + H+ + NADH | cytosol | 1.2.1.59 | gap | -
F6PA: Fructose 6-phosphate aldolase | D-Fructose 6-phosphate <=> Dihydroxyacetone + Glyceraldehyde 3-phosphate | cytosol | 4.1.2 | HMPREF0833_RS08610 | -
FBA: Fructose-bisphosphate aldolase | D-Fructose 1,6-bisphosphate <=> Dihydroxyacetone phosphate + Glyceraldehyde 3-phosphate | cytosol | 4.1.2.13 | HMPREF0833_RS09465 | -
TPI: Triose-phosphate isomerase | Dihydroxyacetone phosphate <=> Glyceraldehyde 3-phosphate | cytosol | 5.3.1.1 | tpiA | -
FBP: Fructose-bisphosphatase | D-Fructose 1,6-bisphosphate + H2O => D-Fructose 6-phosphate + Phosphate | cytosol | 3.1.3.11 | HMPREF0833_RS03525 | -
PFK: Phosphofructokinase | ATP + D-Fructose 6-phosphate => ADP + D-Fructose 1,6-bisphosphate + H+ | cytosol | 2.7.1.11 | pfkA | -
PGI: Glucose-6-phosphate isomerase | D-Glucose 6-phosphate <=> D-Fructose 6-phosphate | cytosol | 5.3.1.9 | HMPREF0833_RS06580 | -
G6PP: Glucose-6-phosphate phosphatase | D-Glucose 6-phosphate + H2O => D-Glucose + Phosphate | cytosol | 3.1.3.9 | HMPREF0833_RS05885 | -
HEX1: Hexokinase (D-glucose:ATP) | ATP + D-Glucose => ADP + D-Glucose 6-phosphate + H+ | cytosol | 2.7.1.2 | HMPREF0833_RS02945 or HMPREF0833_RS07675 | -
GLBRAN2: 1,4-alpha-glucan branching enzyme (glycogen -> bglycogen) | Glycogen => Branching glycogen | cytosol | 2.4.1.18 | glgB | -
GLCP2: Glycogen phosphorylase | Branching glycogen + Phosphate => D-Glucose 1-phosphate | cytosol | 2.4.1.1 | glgP | -
GLGC: Glucose-1-phosphate adenylyltransferase | ATP + D-Glucose 1-phosphate + H+ => ADPglucose + Diphosphate | cytosol | 2.7.7.27 | HMPREF0833_RS01065 or glgD or galU | -
GLCS1: Glycogen synthase (ADPGlc) | ADPglucose => ADP + Glycogen + H+ | cytosol | 2.4.1.21 | glgA | -
GLCP: Glycogen phosphorylase | Glycogen + Phosphate => D-Glucose 1-phosphate | cytosol | - | glgB or glgP | -